One subsystem of AGORA2 Bacillus cereus H3081 97, a genome-scale metabolic model of Bacillus cereus H3081 97, version 2.01: 4 reactions and 1 gene.

- CMP-N-acetyl-beta-neuraminate(2-) + ganglioside GM1 ⇌ CMP + GD1b + H+ in the cytosol. GD1b synthase, encoded by BCH308197_RS14725.
- N-Acetyl-D-galactosaminyl-1,4-beta-N-acetylneuraminyl-2,3-alpha-D- galactosyl-1,4-beta-D-glucosylceramide + CMP-N-acetyl-beta-neuraminate(2-) ⇌ CMP + GD2 + H+ in the cytosol. GD2 synthase, encoded by BCH308197_RS14725.
- CMP-N-acetyl-beta-neuraminate(2-) + GT1a ⇌ CMP + GQ1 + H+ in the cytosol. GQ1 synthase, encoded by BCH308197_RS14725.
- CMP-N-acetyl-beta-neuraminate(2-) + N-acetylneuraminosyl-D-galactosyl-N-acetyl-D-galactosaminyl-(N-acetylneuraminosyl)-D-galactosyl-D-glucosylceramide dianion ⇌ CMP + GT1b + H+ in the cytosol. GT1b synthase, encoded by BCH308197_RS14725.

Subsystem: O-glycan degradation